A KEGG organism pathway
Organism: Streptococcus agalactiae 138P (Prokaryotes > Bacteria > Bacilli > Streptococcus)
Derived from the reference map by orthology, which does not show that the pathway is active here.

Reactions
- Succinate semialdehyde => Succinate. Succinate semialdehyde + NAD+ + H2O <=> Succinate + NADH + H+ (R00713, EC 1.2.1.16). Catalysed by succinate-semialdehyde dehydrogenase / glutarate-semialdehyde dehydrogenase: V193_05215.
- Succinate semialdehyde => Succinate. Succinate semialdehyde + NADP+ + H2O <=> Succinate + NADPH + H+ (R00714, EC 1.2.1.16, 1.2.1.79). Catalysed by succinate-semialdehyde dehydrogenase / glutarate-semialdehyde dehydrogenase: V193_05215.
- L-Glutamate => L-Glutamine. ATP + L-Glutamate + Ammonia <=> ADP + Orthophosphate + L-Glutamine (R00253, EC 6.3.1.2). Catalysed by glutamine synthetase: V193_07905.
- L-Glutamine => Ammonia + L-Glutamate. L-Glutamine + H2O <=> L-Glutamate + Ammonia (R00256, EC 6.3.5.5). Catalysed by carbamoyl-phosphate synthase large subunit: V193_04765, V193_06045; carbamoyl-phosphate synthase small subunit: V193_04770, V193_06050.
- L-Glutamine => Carbamoyl phosphate. 2 ATP + L-Glutamine + HCO3- + H2O <=> 2 ADP + Orthophosphate + L-Glutamate + Carbamoyl phosphate (R00575, EC 6.3.5.5). Catalysed by carbamoyl-phosphate synthase large subunit: V193_04765, V193_06045; carbamoyl-phosphate synthase small subunit: V193_04770, V193_06050.
- L-Glutamine => D-Glucosamine 6-phosphate. L-Glutamine + D-Fructose 6-phosphate <=> L-Glutamate + D-Glucosamine 6-phosphate (R00768, EC 2.6.1.16). Catalysed by glutamine---fructose-6-phosphate transaminase (isomerizing): V193_04365.
- L-Glutamine => 5-Phosphoribosylamine. 5-Phosphoribosylamine + Diphosphate + L-Glutamate <=> L-Glutamine + 5-Phospho-alpha-D-ribose 1-diphosphate + H2O (R01072, EC 2.4.2.14). Catalysed by amidophosphoribosyltransferase: V193_01120.
- L-Alanine <=> Pyruvate. L-Alanine + 2-Oxoglutarate <=> Pyruvate + L-Glutamate (R00258, EC 2.6.1.2). Catalysed by alanine-synthesizing transaminase: V193_07490.
- L-Aspartate => L-Asparagine. ATP + L-Aspartate + Ammonia <=> AMP + Diphosphate + L-Asparagine (R00483, EC 6.3.1.1). Catalysed by aspartate--ammonia ligase: V193_02545.
- L-Asparagine => L-Aspartate. L-Asparagine + H2O <=> L-Aspartate + Ammonia (R00485, EC 3.5.1.1). Catalysed by L-asparaginase: V193_07505.
- L-Asparagine => 2-Oxosuccinamate. L-Asparagine + 2-Oxo acid <=> 2-Oxosuccinamate + L-Amino acid (R01346, EC 2.6.1.14). Catalysed by asparagine---oxo-acid transaminase: V193_02915.
- L-Aspartate => N6-(1,2-Dicarboxyethyl)-AMP. GTP + IMP + L-Aspartate <=> GDP + Orthophosphate + N6-(1,2-Dicarboxyethyl)-AMP (R01135, EC 6.3.4.4). Catalysed by adenylosuccinate synthase: V193_08180.
- N6-(1,2-Dicarboxyethyl)-AMP => Fumarate. N6-(1,2-Dicarboxyethyl)-AMP <=> Fumarate + AMP (R01083, EC 4.3.2.2). Catalysed by adenylosuccinate lyase: V193_01230.
- L-Aspartate => N-Carbamoyl-L-aspartate. Carbamoyl phosphate + L-Aspartate <=> Orthophosphate + N-Carbamoyl-L-aspartate (R01397, EC 2.1.3.2). Catalysed by aspartate carbamoyltransferase catalytic subunit: V193_04775.
- L-Aspartate => N-(L-Arginino)succinate. ATP + L-Citrulline + L-Aspartate <=> AMP + Diphosphate + N-(L-Arginino)succinate (R01954, EC 6.3.4.5). Catalysed by argininosuccinate synthase: V193_01685.
- N-(L-Arginino)succinate => Fumarate. N-(L-Arginino)succinate <=> Fumarate + L-Arginine (R01086, EC 4.3.2.1). Catalysed by argininosuccinate lyase: V193_01690.

This pathway is Alanine, aspartate and glutamate metabolism - Streptococcus agalactiae 138P.
KEGG pathway sagp00250
Class: Metabolism > Amino acid metabolism
